A KEGG organism pathway
Organism: Mannheimia haemolytica USDA-ARS-USMARC-184 (Prokaryotes > Bacteria > other Gammaproteobacteria > Mannheimia)
The steps and any description are KEGG's general ones. This genome's genes are matched to them by orthology.

## Reactions
- L-Leucine <=> 4-Methyl-2-oxopentanoate. L-Leucine + 2-Oxoglutarate <=> 4-Methyl-2-oxopentanoate + L-Glutamate (R01090, EC 2.6.1.42). Catalysed by branched-chain amino acid aminotransferase: B824_18830.
- Enzyme N6-(dihydrolipoyl)lysine => Enzyme N6-(lipoyl)lysine. Enzyme N6-(dihydrolipoyl)lysine + NAD+ <=> Enzyme N6-(lipoyl)lysine + NADH + H+ (R07618, EC 1.8.1.4). Catalysed by dihydrolipoyl dehydrogenase: lpdA (B824_14730).
- (S)-3-Hydroxyisobutyrate <=> (S)-Methylmalonate semialdehyde. (S)-3-Hydroxyisobutyrate + NAD+ <=> (S)-Methylmalonate semialdehyde + NADH + H+ (R05066, EC 1.1.1.31). Catalysed by 3-hydroxyisobutyrate dehydrogenase: B824_1680.
- L-Valine <=> 3-Methyl-2-oxobutanoic acid. L-Valine + 2-Oxoglutarate <=> 3-Methyl-2-oxobutanoic acid + L-Glutamate (R01214, EC 2.6.1.42). Catalysed by branched-chain amino acid aminotransferase: B824_18830.
- 2-Methyl-3-oxopropanoate => Propanoyl-CoA. 2-Methyl-3-oxopropanoate + CoA + NAD+ <=> Propanoyl-CoA + CO2 + NADH + H+ (R00922, EC 1.2.1.27). Catalysed by malonate-semialdehyde dehydrogenase (acetylating) / methylmalonate-semialdehyde dehydrogenase: mmsA (B824_24260).
- L-Isoleucine <=> (S)-3-Methyl-2-oxopentanoic acid. L-Isoleucine + 2-Oxoglutarate <=> (S)-3-Methyl-2-oxopentanoic acid + L-Glutamate (R02199, EC 2.6.1.42). Catalysed by branched-chain amino acid aminotransferase: B824_18830.

The pathway described above: Valine, leucine and isoleucine degradation - Mannheimia haemolytica USDA-ARS-USMARC-184
KEGG pathway mhat00280
Class: Metabolism > Amino acid metabolism
